One subsystem of AGORA 1.03 Arcobacter butzleri RM4018, a genome-scale metabolic model of Arcobacter butzleri RM4018: 7 reactions and 10 genes.

- L-alanine <-> D-alanine in the cytosol. Alanine Racemase (EC 5.1.1.1), encoded by 367737.4.peg.774.
- 2 D-alanine + ATP -> ADP + D-Alanyl-D-alanine + proton + hydrogenphosphate in the cytosol. D-alanine--D-alanine ligase (EC 6.3.2.4), encoded by unknown gene.
- L-aspartate(1-) + ATP + L-citrulline <-> AMP + N(omega)-(L-Arginino)succinate + proton + Diphosphate in the cytosol. argininosuccinate synthase, reversible, encoded by 367737.4.peg.1260.
- N(omega)-(L-Arginino)succinate <-> L-argininium(1+) + Fumarate in the cytosol. Argininosuccinate Lyase (EC 4.3.2.1), encoded by 367737.4.peg.603.
- L-aspartate(1-) + ATP + L-glutamine + Water -> AMP + L-asparagine + L-glutamate(1-) + proton + Diphosphate in the cytosol. Asparagine Synthase (Glutamine-Hydrolysing) (EC 6.3.5.4), encoded by 367737.4.peg.45 or 367737.4.peg.655 or 367737.4.peg.665.
- 2-Oxoglutarate + L-aspartate(1-) <-> L-glutamate(1-) + Oxaloacetate in the cytosol. Aspartate Transaminase (EC 2.6.1.1), encoded by 367737.4.peg.156 or 367737.4.peg.1967 or 367737.4.peg.910.
- L-aspartate(1-) -> Fumarate + Ammonium in the cytosol. L-aspartase (EC 4.3.1.1), encoded by 367737.4.peg.1185.

Genes: 367737.4.peg.774, 367737.4.peg.603, 367737.4.peg.1260, 367737.4.peg.45, 367737.4.peg.655, 367737.4.peg.665, 367737.4.peg.1185, 367737.4.peg.156, 367737.4.peg.1967, 367737.4.peg.910

Subsystem: Alanine and aspartate metabolism